TBE6-bin-10 (celawson87/reverseEcology): Phenylpropanoid biosynthesis
Organism: an organism or community that the file does not name
4 reactions and 1 gene.
The model file names no subsystems; reactions are grouped by the subsystem or pathway that their identifiers have in BiGG, VMH, KEGG or MetaCyc, so a group may be only a fragment of its pathway.

1. sinapoyl aldehyde:NAD oxidoreductase (rxn05142_c), EC 1.2.1.68
   H2O + NAD + Sinapaldehyde <-> NADH + 2 H+ + Sinapate  (cytosol)
   Genes: TBE6-bin-10_CDS_3212

2. sinapoyl aldehyde:NADP oxidoreductase (rxn05143_c), EC 1.2.1.68
   H2O + NADP + Sinapaldehyde <-> NADPH + 2 H+ + Sinapate  (cytosol)
   Genes: TBE6-bin-10_CDS_3212

3. Coniferyl aldehyde:NAD oxidoreductase (rxn03970_c), EC 1.2.1.68
   H2O + NAD + Ferulaldehyde <-> NADH + 2 H+ + Ferulate  (cytosol)
   Genes: TBE6-bin-10_CDS_3212

4. Coniferyl aldehyde:NADP oxidoreductase (rxn03971_c), EC 1.2.1.68
   H2O + NADP + Ferulaldehyde <-> NADPH + 2 H+ + Ferulate  (cytosol)
   Genes: TBE6-bin-10_CDS_3212